One subsystem of Rectum.out.p_ctg.gfa.seq.fa.len.circular.fa.122 (ParkinsonLab/ChickenGIT_modeling), a genome-scale metabolic model of an organism or community that the file does not name: 25 reactions and 4 genes.

reaction | equation | compartment | EC | gene rule | PMID
D-glucose-6-phosphate aldose-ketose-isomerase | D-glucose-6-phosphate <=> D-fructose-6-phosphate | cytosol | 5.3.1.9 | Rectum_out_p_ctg_gfa_seq_fa_len_circular_1174462_1173158 | -
ATP:D-fructose-6-phosphate 1-phosphotransferase | ATP + D-fructose-6-phosphate => H+ + ADP + D-fructose-1,6-bisphosphate | cytosol | 2.7.1.11 | Rectum_out_p_ctg_gfa_seq_fa_len_circular_767306_768439 | -
D-fructose-1,6-bisphosphate D-glyceraldehyde-3-phosphate-lyase (glycerone-phosphate-forming) | D-fructose-1,6-bisphosphate <=> Glycerone-phosphate + Glyceraldehyde3-phosphate | cytosol | 4.1.2.13, 4.1.2.7 | Rectum_out_p_ctg_gfa_seq_fa_len_circular_790358_791278 | -
sn-Glycerol-3-phosphate:NAD+ 2-oxidoreductase | H+ + NADH + Glycerone-phosphate => NAD + Glycerol-3-phosphate | cytosol | 1.1.1.94 | Rectum_out_p_ctg_gfa_seq_fa_len_circular_963275_962301 | -
Sedoheptulose 1,7-bisphosphate D-glyceraldehyde-3-phosphate-lyase | Sedoheptulose 1,7-bisphosphate <=> Glycerone-phosphate + D-Erythrose4-phosphate | cytosol | 4.1.2.13, 4.1.2.7 | Rectum_out_p_ctg_gfa_seq_fa_len_circular_790358_791278 | -
D-Fructose 1-phosphate D-glyceraldehyde-3-phosphate-lyase | D-fructose-1-phosphate <=> Glycerone-phosphate + D-Glyceraldehyde | cytosol | 4.1.2.13, 4.1.2.7 | Rectum_out_p_ctg_gfa_seq_fa_len_circular_790358_791278 | -
beta-D-fructose-1,6-bisphosphate D-glyceraldehyde-3-phosphate-lyase (glycerone-phosphate-forming) | 1,6-di-O-phosphonato-beta-D-fructofuranose <=> Glycerone-phosphate + Glyceraldehyde3-phosphate | cytosol | 4.1.2.13, 4.1.2.7 | Rectum_out_p_ctg_gfa_seq_fa_len_circular_790358_791278 | -
CTP:D-fructose-6-phosphate 1-phosphotransferase | CTP + D-fructose-6-phosphate => H+ + CDP + D-fructose-1,6-bisphosphate | cytosol | 2.7.1.11 | Rectum_out_p_ctg_gfa_seq_fa_len_circular_767306_768439 | -
UTP:D-fructose-6-phosphate 1-phosphotransferase | UTP + D-fructose-6-phosphate => H+ + UDP + D-fructose-1,6-bisphosphate | cytosol | 2.7.1.11 | Rectum_out_p_ctg_gfa_seq_fa_len_circular_767306_768439 | -
ITP:D-fructose-6-phosphate 1-phosphotransferase | ITP + D-fructose-6-phosphate => H+ + IDP + D-fructose-1,6-bisphosphate | cytosol | 2.7.1.11 | Rectum_out_p_ctg_gfa_seq_fa_len_circular_767306_768439 | -
beta-D-Glucose 6-phosphate ketol-isomerase | beta-D-Glucose 6-phosphate <=> D-fructose-6-phosphate | cytosol | 5.3.1.9 | Rectum_out_p_ctg_gfa_seq_fa_len_circular_1174462_1173158 | -
ATP:Sedoheptulose 7-phosphate 1-phosphotransferase | ATP + Sedoheptulose7-phosphate => H+ + ADP + Sedoheptulose 1,7-bisphosphate | cytosol | 2.7.1.11 | Rectum_out_p_ctg_gfa_seq_fa_len_circular_767306_768439 | -
CTP:Sedoheptulose 7-phosphate 1-phosphotransferase | CTP + Sedoheptulose7-phosphate => H+ + CDP + Sedoheptulose 1,7-bisphosphate | cytosol | 2.7.1.11 | Rectum_out_p_ctg_gfa_seq_fa_len_circular_767306_768439 | -
UTP:Sedoheptulose 7-phosphate 1-phosphotransferase | UTP + Sedoheptulose7-phosphate => H+ + UDP + Sedoheptulose 1,7-bisphosphate | cytosol | 2.7.1.11 | Rectum_out_p_ctg_gfa_seq_fa_len_circular_767306_768439 | -
ITP:Sedoheptulose 7-phosphate 1-phosphotransferase | ITP + Sedoheptulose7-phosphate => H+ + IDP + Sedoheptulose 1,7-bisphosphate | cytosol | 2.7.1.11 | Rectum_out_p_ctg_gfa_seq_fa_len_circular_767306_768439 | -
alpha-D-Glucose 6-phosphate ketol-isomerase | D-glucose-6-phosphate <=> beta-D-Glucose 6-phosphate | cytosol | 5.3.1.9 | Rectum_out_p_ctg_gfa_seq_fa_len_circular_1174462_1173158 | -
ATP:D-tagatose-6-phosphate 1-phosphotransferase | ATP + D-Tagatose 6-phosphate => H+ + ADP + D-Tagatose 1,6-biphosphate | cytosol | 2.7.1.11 | Rectum_out_p_ctg_gfa_seq_fa_len_circular_767306_768439 | -
CTP:D-Tagatose 6-phosphate 1-phosphotransferase | CTP + D-Tagatose 6-phosphate => H+ + CDP + D-Tagatose 1,6-biphosphate | cytosol | 2.7.1.11 | Rectum_out_p_ctg_gfa_seq_fa_len_circular_767306_768439 | -
UTP:D-Tagatose 6-phosphate 1-phosphotransferase | UTP + D-Tagatose 6-phosphate => H+ + UDP + D-Tagatose 1,6-biphosphate | cytosol | 2.7.1.11 | Rectum_out_p_ctg_gfa_seq_fa_len_circular_767306_768439 | -
ITP:D-Tagatose 6-phosphate 1-phosphotransferase | ITP + D-Tagatose 6-phosphate => H+ + IDP + D-Tagatose 1,6-biphosphate | cytosol | 2.7.1.11 | Rectum_out_p_ctg_gfa_seq_fa_len_circular_767306_768439 | -
alpha-D-Glucose 6-phosphate ketol-isomerase | 6-O-phosphonato-alpha-D-glucopyranose <=> 6-O-phosphonato-beta-D-fructofuranose | cytosol | 5.3.1.9 | Rectum_out_p_ctg_gfa_seq_fa_len_circular_1174462_1173158 | -
CTP:D-fructose-6-phosphate 1-phosphotransferase | CTP + 6-O-phosphonato-beta-D-fructofuranose => H+ + CDP + 1,6-di-O-phosphonato-beta-D-fructofuranose | cytosol | 2.7.1.11 | Rectum_out_p_ctg_gfa_seq_fa_len_circular_767306_768439 | -
UTP:D-fructose-6-phosphate 1-phosphotransferase | UTP + 6-O-phosphonato-beta-D-fructofuranose => H+ + UDP + 1,6-di-O-phosphonato-beta-D-fructofuranose | cytosol | 2.7.1.11 | Rectum_out_p_ctg_gfa_seq_fa_len_circular_767306_768439 | -
ITP:D-fructose-6-phosphate 1-phosphotransferase | ITP + 6-O-phosphonato-beta-D-fructofuranose => H+ + IDP + 1,6-di-O-phosphonato-beta-D-fructofuranose | cytosol | 2.7.1.11 | Rectum_out_p_ctg_gfa_seq_fa_len_circular_767306_768439 | -
ATP:D-fructose-6-phosphate 1-phosphotransferase | ATP + 6-O-phosphonato-beta-D-fructofuranose => H+ + ADP + 1,6-di-O-phosphonato-beta-D-fructofuranose | cytosol | 2.7.1.11 | Rectum_out_p_ctg_gfa_seq_fa_len_circular_767306_768439 | -

Subsystem: 1,3-propanediol biosynthesis (engineered)